# Inositol phosphate metabolism - Lactiplantibacillus plantarum ST-III
KEGG pathway lps00562
Organism: Lactiplantibacillus plantarum ST-III (Prokaryotes > Bacteria > Bacilli > Lactiplantibacillus)
The steps and any description are KEGG's general ones. This genome's genes are matched to them by orthology.
Class: Metabolism > Carbohydrate metabolism

[Reactions]
- 1D-myo-Inositol 3-phosphate => myo-Inositol. 1D-myo-Inositol 3-phosphate + H2O <=> myo-Inositol + Orthophosphate (R01187, EC 3.1.3.25). Catalysed by myo-inositol-1(or 4)-monophosphatase: suhB (LPST_C1772).
- Inositol 1-phosphate => myo-Inositol. Inositol 1-phosphate + H2O <=> myo-Inositol + Orthophosphate (R01185, EC 3.1.3.25). Catalysed by myo-inositol-1(or 4)-monophosphatase: suhB.
- Glycerone phosphate => D-Glyceraldehyde 3-phosphate. D-Glyceraldehyde 3-phosphate <=> Glycerone phosphate (R01015, EC 5.3.1.1). Catalysed by triosephosphate isomerase (TIM): tpiA (LPST_C0616).
- myo-Inositol 4-phosphate => myo-Inositol. myo-Inositol 4-phosphate + H2O <=> myo-Inositol + Orthophosphate (R01186, EC 3.1.3.25). Catalysed by myo-inositol-1(or 4)-monophosphatase: suhB.
- scyllo-Inositol <=> 2,4,6/3,5-Pentahydroxycyclohexanone. scyllo-Inositol + NADP+ <=> 2,4,6/3,5-Pentahydroxycyclohexanone + NADPH + H+ (R09954, EC 1.1.1.-). Catalysed by scyllo-inositol 2-dehydrogenase (NADP+): LPST_C2143.
